Organism: Escherichia coli
Category: Metabolite Pathway / Metabolic

Description
Phospholipids are membrane components in E. coli. The major phospholipids of E. coli are phosphatidylethanolamine, phosphatidylglycerol, and cardiolipin. All phospholipids contain sn-glycerol-3-phosphate esterified with fatty acids at the sn-1 and sn-2 positions. The reaction starts from a glycerone phosphate (dihydroxyacetone phosphate) produced in glycolysis. The glycerone phosphate is transformed into an sn-glycerol 3-phosphate (glycerol 3 phosphate) by NADPH-driven glycerol-3-phosphate dehydrogenase. sn-Glycerol 3-phosphate is transformed to a 1-acyl-sn-glycerol 3-phosphate (lysophosphatidic acid). This can be achieved by an sn-glycerol-3-phosphate acyltransferase that interacts either with a long-chain acyl-CoA or with an acyl-[acp]. The 1-acyl-sn-glycerol 3-phosphate is transformed into a 1,2-diacyl-sn-glycerol 3-phosphate (phosphatidic acid) through a 1-acylglycerol-3-phosphate O-acyltransferase. This compound is then converted into a CPD-diacylglycerol through a CTP phosphatidate cytididyltransferase. CPD-diacylglycerol can be transformed either into an L-1-phosphatidylserine or an L-1-phosphatidylglycerol-phosphate through a phosphatidylserine synthase or a phosphatidylglycerophosphate synthase, respectively. The L-1-phosphatidylserine transforms into L-1-phosphatidylethanolamine through a phosphatidylserine decarboxylase. On the other hand, L-1-phosphatidylglycerol-phosphate gets transformed into an L-1-phosphatidyl-glycerol through a phosphatidylglycerophosphatase. These 2 products combine to produce a cardiolipin and an ethanolamine. The L-1 phosphatidyl-glycerol can also interact with cardiolipin synthase resulting in a glycerol and a cardiolipin.

Reactions
1. 2 PGP(18:1(9Z)/16:1(9Z)) + Water => 2 PG(18:1(9Z)/16:1(9Z)) + Phosphate; catalysed by phosphatidylglycerophosphatase (pgpB, pgpA); EC 3.1.3.27
2. Dihydroxyacetone phosphate + Hydrogen Ion + NADPH => NADP + Glycerol 3-phosphate; catalysed by glycerol-3-phosphate dehydrogenase (aerobic) (gpsA); EC 1.1.1.94
3. Acyl carrier protein (acpP) + Glycerol 3-phosphate => Acyl carrier protein (acpP) + LPA(18:1(9Z)/0:0); catalysed by Glycerol-3-phosphate acyltransferase (plsB)
4. LPA(18:1(9Z)/0:0) + Stearoyl-CoA => Coenzyme A + DG(19:1(9Z)/18:1(9Z)/0:0); catalysed by 1-acyl-sn-glycerol-3-phosphate acyltransferase (plsC)
5. Cytidine triphosphate + Hydrogen Ion + DG(19:1(9Z)/18:1(9Z)/0:0) => CDP-DG(19:1(9Z)/18:1(9Z)) + Pyrophosphate; catalysed by Phosphatidate cytidylyltransferase (cdsA)
6. CDP-DG(19:1(9Z)/18:1(9Z)) + Glycerol 3-phosphate => Cytidine monophosphate + Hydrogen Ion + PGP(18:1(9Z)/18:1(9Z)); catalysed by CDP-diacylglycerol--glycerol-3-phosphate 3-phosphatidyltransferase (pgsA)
7. CDP-DG(19:1(9Z)/18:1(9Z)) + L-Serine => Cytidine monophosphate + Hydrogen Ion + PS(19:iso/18:1(9Z)); catalysed by CDP-diacylglycerol--serine O-phosphatidyltransferase (pssA)
8. Acyl carrier protein (acpP) + LPA(18:1(9Z)/0:0) => Acyl carrier protein (acpP) + DG(19:1(9Z)/18:1(9Z)/0:0); catalysed by 1-acyl-sn-glycerol-3-phosphate acyltransferase (plsC)
9. Octadecenoyl-CoA (N-C18:1CoA) + Glycerol 3-phosphate => Coenzyme A + LPA(18:1(9Z)/0:0); catalysed by Glycerol-3-phosphate acyltransferase (plsB)
10. PS(14:0/18:1(9Z)) + Hydrogen Ion => Carbon dioxide + PE(14:0/18:1(9Z)); catalysed by Phosphatidylserine decarboxylase proenzyme (psd)
11. PE(14:0/18:1(9Z)) + PG(18:1(9Z)/16:1(9Z)) => Ethanolamine + CL(18:1(9Z)/16:1(9Z)/14:0/18:1(9Z)); catalysed by cardiolipin synthase c (clsC)

Linked pathways
glycolysis and pyruvate dehydrogenase (SMP00807)

Proteins
1-acyl-sn-glycerol-3-phosphate acyltransferase (plsC, P26647); Glycerol-3-phosphate dehydrogenase [NAD(P)+] (gpsA, P0A6S7); Phosphatidylglycerophosphatase A (pgpA, P18200); CDP-diacylglycerol--serine O-phosphatidyltransferase (pssA, P23830); Acyl carrier protein (acpP, P0A6A8); Glycerol-3-phosphate acyltransferase (plsB, P0A7A7); CDP-diacylglycerol--glycerol-3-phosphate 3-phosphatidyltransferase (pgsA, P0ABF8); cardiolipin synthase c (clsC, P75919); Phosphatidate cytidylyltransferase (cdsA, P0ABG1); Phosphatidylserine decarboxylase proenzyme (psd, P0A8K1); Phosphatidylglycerophosphatase B (pgpB, P0A924)

Metabolites
CDP-DG(19:1(9Z)/18:1(9Z)); CL(18:1(9Z)/16:1(9Z)/14:0/18:1(9Z)); Carbon dioxide; Coenzyme A; Cytidine monophosphate; Cytidine triphosphate; DG(19:1(9Z)/18:1(9Z)/0:0); Dihydroxyacetone phosphate; Ethanolamine; Glycerol 3-phosphate; Hydrogen Ion; L-Serine; LPA(18:1(9Z)/0:0); NADP; NADPH; Octadecenoyl-CoA (N-C18:1CoA); PE(14:0/18:1(9Z)); PG(18:1(9Z)/16:1(9Z)); PGP(18:1(9Z)/16:1(9Z)); PGP(18:1(9Z)/18:1(9Z)); PS(14:0/18:1(9Z)); PS(19:iso/18:1(9Z)); Phosphate; Pyrophosphate; Stearoyl-CoA; Water

References
PMID 26443744, PMID 8041620, PMID 9278503, PMID 16738553, PMID 10074094, PMID 6251087, PMID 6997313, PMID 1557036, PMID 2995358, PMID 2002065, PMID 9205837, PMID 3042771, PMID 7610040, PMID 3003065, PMID 8195097, PMID 9097040, PMID 2846511, PMID 8940025

Pathway: Phospholipid Biosynthesis CL(18:1(9Z)/16:1(9Z)/14:0/18:1(9Z)) (SMP0001623, PW001608)